A KEGG organism pathway
Organism: Pedobacter sp. FW305-3-2-15-E-R2A2 (Prokaryotes > Bacteria > Bacteroidota > Pedobacter)
Projected from a reference pathway through KEGG orthologs, so not all of it need apply to this organism.
Only part of this genome's gene assignments is listed here.

[Reactions]
L-Aspartate => beta-Alanine. L-Aspartate <=> beta-Alanine + CO2 (R00489, EC 4.1.1.11). Catalysed by aspartate 1-decarboxylase: panD (AAFF35_28275).

The pathway described above: beta-Alanine metabolism - Pedobacter sp. FW305-3-2-15-E-R2A2
KEGG pathway pedf00410
Class: Metabolism > Metabolism of other amino acids
